Citric acid cycle in Salmonella enterica subsp enterica serovar Agona str 02 O 05
Subsystem of AGORA2 Salmonella enterica subsp enterica serovar Agona str 02 O 05, a genome-scale metabolic model of Salmonella enterica subsp enterica serovar Agona str 02 O 05, version 2.01. It holds 23 reactions and 41 genes.

- Citrate <-> cis-Aconitate + Water in the cytosol. aconitase (half-reaction A, Citrate hydro-lyase) (EC 4.2.1.3), encoded by SA02_RS15465 or (SA02_RS23860 and (SA02_RS23860 or WP_000099463.1)). MetaNetX MNXR443.
- cis-Aconitate + Water <-> Isocitrate in the cytosol. aconitase (half-reaction B, Isocitrate hydro-lyase) (EC 4.2.1.3), encoded by SA02_RS15465 or ((SA02_RS23860 or WP_000099463.1) and SA02_RS23860). MetaNetX MNXR30609.
- Isocitrate + Nicotinamide adenine dinucleotide -> 2-Oxoglutarate + Carbon dioxide + Nicotinamide adenine dinucleotide - reduced in the cytosol. isocitrate dehydrogenase NAD irreversible, no gene assigned.
- 2-Oxoglutarate + proton + Thiamine diphosphate -> 3-Carboxy-1-hydroxypropyl-ThPP + Carbon dioxide in the cytosol. 2-oxoglutarate dehydrogenase (EC 1.2.4.2), encoded by 1265665.3.1509_12.peg or 1265665.3.1510_11.peg or 1265665.3.1773_13.peg. MetaNetX MNXR70375.
- 3-Carboxy-1-hydroxypropyl-ThPP + lipoamide <-> S-Succinyldihydrolipoamide + Thiamine diphosphate in the cytosol. 3-Carboxy-1-hydroxypropyl-ThPP:lipoamide (EC 1.2.4.2), encoded by 1265665.3.1509_12.peg or 1265665.3.1510_11.peg or 1265665.3.1773_13.peg. MetaNetX MNXR79613.
- Isocitrate + Nicotinamide adenine dinucleotide phosphate -> 2-Oxoglutarate + Carbon dioxide + Nicotinamide adenine dinucleotide phosphate - reduced in the cytosol. Isocitrate Dehydrogenase (NADP) (EC 1.1.1.42), encoded by 1265665.3.490_7.peg.
- Isocitrate -> glyoxylate + Succinate in the cytosol. Isocitrate lyase (EC 4.1.3.1), encoded by 1265665.3.1159_41.peg. MetaNetX MNXR31733.
- Flavin adenine dinucleotide oxidized + Succinate -> Flavin adenine dinucleotide reduced + Fumarate in the cytosol. succinate dehydrogenase, no gene assigned.
- Fumarate + Menaquinol 8 -> Menaquinone 8 + Succinate in the cytosol. fumarate reductase (EC 1.3.99.1), encoded by 1265665.3.3248_26.peg or 1265665.3.3249_24.peg or 1265665.3.3251_22.peg. MetaNetX MNXR26704.
- Menaquinone 8 + Succinate -> Fumarate + Menaquinol 8 in the cytosol. succinate dehydrogenase (irreversible) (menaquinone8), encoded by 1265665.3.1513_33.peg or 1265665.3.1514_29.peg.
- 2-Demethylmenaquinol 8 + Fumarate -> 2-Demethylmenaquinone 8 + Succinate in the cytosol. fumarate reductase (EC 1.3.99.1), encoded by 1265665.3.3248_26.peg or 1265665.3.3249_24.peg or 1265665.3.3251_22.peg. MetaNetX MNXR69006.
- Ubiquinone-8 + Succinate -> Fumarate + Ubiquinol-8 in the cytosol. succinate dehydrogenase (irreversible) (EC 1.3.5.2), encoded by 1265665.3.1513_33.peg or 1265665.3.1514_29.peg. MetaNetX MNXR69008.
- Fumarate + Ubiquinol-8 -> Ubiquinone-8 + Succinate in the cytosol. fumarate reductase (EC 1.3.99.1), no gene assigned.
- ATP + Coenzyme A + Succinate <-> ADP + hydrogenphosphate + Succinyl-CoA in the cytosol. succinyl-CoA synthetase (ADP-forming) (EC 6.2.1.5), encoded by 1265665.3.1507_20.peg or 1265665.3.1508_21.peg. MetaNetX MNXR4958.
- dihydrolipoamide + Succinyl-CoA -> S-Succinyldihydrolipoamide + Coenzyme A in the cytosol. succinyl-CoA:enzyme N6-(dihydrolipoyl)lysine S-succinyltransferase, irreversible, encoded by 1265665.3.1509_12.peg or 1265665.3.1510_11.peg or 1265665.3.1773_13.peg.
- Fumarate + Water <-> L-malate in the cytosol. Fumarase (EC 4.2.1.2), encoded by 1265665.3.314_35.peg or 1265665.3.3234_36.peg or 1265665.3.4780.peg or 1265665.3.520_36.peg or 1265665.3.521_34.peg or 1265665.3.522_34.peg. Rhea 12463; KEGG R01082; MetaNetX MNXR99705.
- L-malate + Nicotinamide adenine dinucleotide <-> proton + Nicotinamide adenine dinucleotide - reduced + Oxaloacetate in the cytosol. Malate Dehydrogenase (EC 1.1.1.299, 1.1.1.37), encoded by 1265665.3.1455_38.peg. Rhea 21435; KEGG R00342; MetaNetX MNXR101439.
- ITP(3-) + Oxaloacetate -> Carbon dioxide + IDP(3-) + Phosphoenolpyruvate in the cytosol. ITP oxaloacetate carboxy lyase adding ITP phosphoenolpyruvate forming, irreversible, encoded by SA02_RS25525 or WP_006494236.1.
- Citrate + Coenzyme A + proton <-> Acetyl-CoA + Water + Oxaloacetate in the cytosol. Oxaloacetate synthase, reversible (EC 2.3.3.1, 2.3.3.3, 4.1.3.7), encoded by 1265665.3.1515.peg. MetaNetX MNXR1298.
- ATP + Oxaloacetate -> ADP + Carbon dioxide + Phosphoenolpyruvate in the cytosol. phosphoenolpyruvate carboxykinase (EC 4.1.1.49), encoded by SA02_RS07985.
- L-malate + Nicotinamide adenine dinucleotide -> Carbon dioxide + Nicotinamide adenine dinucleotide - reduced + Pyruvate in the cytosol. malic enzyme (NAD) (EC 1.1.1.38), encoded by SA02_RS23115 or WP_000450515.1. MetaNetX MNXR3470.
- Citrate -> Acetate + Oxaloacetate in the cytosol. Citrate Lyase (EC 4.1.3.6), encoded by (SA02_RS14975 or SA02_RS16040) or (SA02_RS16045 or SA02_RS14980) or (SA02_RS14970 or SA02_RS16035). Rhea 10763; KEGG R00362; MetaNetX MNXR96731.
- Flavin adenine dinucleotide reduced + Ubiquinone-8 <-> Flavin adenine dinucleotide oxidized + Ubiquinol-8 in the cytosol. succinate dehyrdogenase (EC 1.3.99.1), encoded by ((SA02_RS14310 or SA02_RS22005) and (SA02_RS14315 or SA02_RS22010 or WP_000775561.1)) or SA02_RS14325 or SA02_RS14320. MetaNetX MNXR84240.

Genes: 1265665.3.1509_12.peg, 1265665.3.1510_11.peg, 1265665.3.1773_13.peg, SA02_RS15465, SA02_RS23860, WP_000099463.1, SA02_RS14975, SA02_RS16040, SA02_RS16045, SA02_RS14980, SA02_RS14970, SA02_RS16035, 1265665.3.3248_26.peg, 1265665.3.3249_24.peg, 1265665.3.3251_22.peg, 1265665.3.314_35.peg, 1265665.3.3234_36.peg, 1265665.3.4780.peg, 1265665.3.520_36.peg, 1265665.3.521_34.peg, 1265665.3.522_34.peg, 1265665.3.490_7.peg, 1265665.3.1159_41.peg, 1265665.3.1455_38.peg, SA02_RS23115, WP_000450515.1, SA02_RS25525, WP_006494236.1, 1265665.3.1515.peg, SA02_RS07985, SA02_RS14310, SA02_RS22005, SA02_RS14315, SA02_RS22010, WP_000775561.1, SA02_RS14325, SA02_RS14320, 1265665.3.1513_33.peg, 1265665.3.1514_29.peg, 1265665.3.1507_20.peg, 1265665.3.1508_21.peg